Transport, Glycosomal in Homo sapiens
Subsystem of Generic genome-scale metabolic model of Homo sapiens (vttresearch/Comp2GPR), a genome-scale metabolic model of Homo sapiens. It holds 3 reactions.
The model file names no subsystems; reactions are grouped by the subsystem or pathway that their identifiers have in BiGG, VMH, KEGG or MetaCyc, so a group may be only a fragment of its pathway.

reaction | equation | compartment | EC | gene rule | PMID
MAR01626: Phosphate Transporter, Peroxisome | Pi [cytosol] <=> Pi [peroxisome] | several | 2.4.1.198 | - | -
MAR05344: transport of H+ and Pi (cytosol to peroxisome) | H+ [cytosol] + Pi [cytosol] <=> H+ [peroxisome] + Pi [peroxisome] | several | - | - | 8691743
MAR08980: Transport Reaction for Malate | malate [peroxisome] <=> malate [cytosol] | several | - | - | 17173541